Exchange and demand reactions in an organism or community that the file does not name
Subsystem of E. coli iJR904 (bioasp/meneco-pp), a genome-scale metabolic model of an organism or community that the file does not name. It holds 8 reactions.

Boundary reactions, extraorganism, both ways: 3-hydroxycinnamic acid; 3-(3-hydroxy-phenyl)propionate; Dihydroxyacetone; glc-D; D-Glyceraldehyde; Maltotetraose; Nicotinamide adenine dinucleotide; tartr-L.